Cardiolipin Biosynthesis CL(i-13:0/16:0/18:2(9Z,11Z)/19:0) (SMP0315387)

Organism: Mus musculus
Category: Metabolite Pathway / Metabolic

Description
Cardiolipin (CL) is an important component of the inner mitochondrial membrane where it constitutes about 20% of the total lipid composition. It is essential for the optimal function of numerous enzymes that are involved in mitochondrial energy metabolism (Wikipedia). Cardiolipin biosynthesis occurs mainly in the mitochondria, but there also exists an alternative synthesis route for CDP-diacylglycerol that takes place in the endoplasmic reticulum. This second route may supplement this pathway. All membrane-localized enzymes are coloured dark green in the image. First, dihydroxyacetone phosphate (or glycerone phosphate) from glycolysis is used by the cytosolic enzyme glycerol-3-phosphate dehydrogenase [NAD(+)] to synthesize sn-glycerol 3-phosphate. Second, the mitochondrial outer membrane enzyme glycerol-3-phosphate acyltransferase esterifies an acyl-group to the sn-1 position of sn-glycerol 3-phosphate to form 1-acyl-sn-glycerol 3-phosphate (lysophosphatidic acid or LPA). Third, the enzyme 1-acyl-sn-glycerol-3-phosphate acyltransferase converts LPA into phosphatidic acid (PA or 1,2-diacyl-sn-glycerol 3-phosphate) by esterifying an acyl-group to the sn-2 position of the glycerol backbone. PA is then transferred to the inner mitochondrial membrane to continue cardiolipin synthesis. Fourth, magnesium-dependent phosphatidate cytidylyltransferase catalyzes the conversion of PA into CDP-diacylglycerol. Fifth, CDP-diacylglycerol--glycerol-3-phosphate 3-phosphatidyltransferase synthesizes phosphatidylglycerophosphate (PGP). Sixth, phosphatidylglycerophosphatase and protein-tyrosine phosphatase dephosphorylates PGP to form phosphatidylglycerol (PG). Last, cardiolipin synthase catalyzes the synthesis of cardiolipin by transferring a phosphatidyl group from a second CDP-diacylglycerol to PG. It requires a divalent metal cation cofactor.

References
PMID 3027100, PMID 3755721, PMID 3015943, PMID 1721057, PMID 16682971, PMID 16141072